A KEGG organism pathway
Organism: Micropruina glycogenica (Prokaryotes > Bacteria > Actinomycetota > Micropruina) (part 7 of 7)
Projected from a reference pathway through KEGG orthologs, so not all of it need apply to this organism.

Further reactions:
  sn-Glycerol 3-phosphate <=> Glycerone phosphate. sn-Glycerol 3-phosphate + NADP+ <=> Glycerone phosphate + NADPH + H+ (R00844, EC 1.1.1.94). Catalysed by glycerol-3-phosphate dehydrogenase (NAD(P)+): MPLG2_3108.
  sn-Glycerol 3-phosphate <=> Glycerol. ATP + Glycerol <=> ADP + sn-Glycerol 3-phosphate (R00847, EC 2.7.1.30). Catalysed by glycerol kinase: glpK (MPLG2_3100).
  sn-Glycerol 3-phosphate <=> Glycerone phosphate. sn-Glycerol 3-phosphate + FAD <=> Glycerone phosphate + FADH2 (R00848, EC 1.1.5.3). Catalysed by glycerol-3-phosphate dehydrogenase: MPLG2_3104; glycerol-3-phosphate dehydrogenase subunit B: MPLG2_3105; glycerol-3-phosphate dehydrogenase subunit C: glpC (MPLG2_3106).
  1,2-Diacyl-sn-glycerol <=> Phosphatidate. ATP + 1,2-Diacyl-sn-glycerol <=> ADP + Phosphatidate (R02240, EC 2.7.1.107). Catalysed by diacylglycerol kinase (ATP): MPLG2_1724, MPLG2_2912.
  1,2-Diacyl-sn-glycerol <=> 3-D-Glucosyl-1,2-diacylglycerol. UDP-glucose + 1,2-Diacyl-sn-glycerol <=> UDP + 3-D-Glucosyl-1,2-diacylglycerol (R02689, EC 2.4.1.315). Catalysed by processive 1,2-diacylglycerol beta-glucosyltransferase: MPLG2_0970.
  3-D-Glucosyl-1,2-diacylglycerol <=> Diglucosyldiacylglycerol. 3-D-Glucosyl-1,2-diacylglycerol + UDP-glucose <=> Diglucosyldiacylglycerol + UDP (R04377, EC 2.4.1.315). Catalysed by processive 1,2-diacylglycerol beta-glucosyltransferase: MPLG2_0970.
  N-Acetyl-D-glucosamine 6-phosphate <=> D-Glucosamine 6-phosphate. N-Acetyl-D-glucosamine 6-phosphate + H2O <=> D-Glucosamine 6-phosphate + Acetate (R02059, EC 3.5.1.25). Catalysed by N-acetylglucosamine-6-phosphate deacetylase: MPLG2_3038.
  1-Aminocyclopropane-1-carboxylate <=> 2-Oxobutanoate. 1-Aminocyclopropane-1-carboxylate + H2O <=> 2-Oxobutanoate + Ammonia (R00997, EC 3.5.99.7). Catalysed by 1-aminocyclopropane-1-carboxylate deaminase: acdS (MPLG2_1921).
  Lactosylceramide <=> Globotriaosylceramide. H2O + Globotriaosylceramide <=> D-Galactose + Lactosylceramide (R05961, EC 3.2.1.22). Catalysed by alpha-galactosidase: MPLG2_3401.
  CDP-diacylglycerol <=> Phosphatidylglycerophosphate. CDP-diacylglycerol + sn-Glycerol 3-phosphate <=> CMP + Phosphatidylglycerophosphate (R01801, EC 2.7.8.5). Catalysed by CDP-diacylglycerol---glycerol-3-phosphate 3-phosphatidyltransferase: pgsA (MPLG2_1642).
  CDP-diacylglycerol + Phosphatidylglycerol <=> Cardiolipin. Phosphatidylglycerol + CDP-diacylglycerol <=> Cardiolipin + CMP (R02030, EC 2.7.8.41). Catalysed by cardiolipin synthase (CMP-forming): pgsA (MPLG2_1508).
  D-Glucose 6-phosphate <=> D-Glucose. ATP + D-Glucose <=> ADP + D-Glucose 6-phosphate (R00299, EC 2.7.1.2). Catalysed by glucokinase: MPLG2_0790.
  D-Glucose 6-phosphate <=> D-Fructose 6-phosphate (R00771, EC 5.3.1.9). Catalysed by glucose-6-phosphate isomerase: pgi.
  Lactosylceramide <=> Glucosylceramide. Lactosylceramide + H2O <=> Glucosylceramide + D-Galactose (R03355, EC 3.2.1.23). Catalysed by beta-galactosidase: lacZ.
  Glutathione <=> Cys-Gly. Glutathione + H2O <=> Cys-Gly + L-Glutamate (R00494, EC 3.4.19.13). Catalysed by gamma-glutamyltranspeptidase / glutathione hydrolase: MPLG2_1647, MPLG2_2210.
  Cys-Gly <=> Glycine + L-Cysteine. Cys-Gly + H2O <=> L-Cysteine + Glycine (R00899, EC 3.4.11.1, 3.4.11.2). Catalysed by leucyl aminopeptidase: pepA (MPLG2_2463); aminopeptidase N: pepN (MPLG2_0534).
  Glutathione <=> (5-L-Glutamyl)-L-amino acid. Glutathione + L-Amino acid <=> Cys-Gly + (5-L-Glutamyl)-L-amino acid (R01262, EC 2.3.2.2). Catalysed by gamma-glutamyltranspeptidase / glutathione hydrolase: MPLG2_1647, MPLG2_2210.
  R-S-Glutathione <=> R-S-Cysteinylglycine. R-S-Glutathione + H2O <=> R-S-Cysteinylglycine + L-Glutamate (R03916, EC 2.3.2.2). Catalysed by gamma-glutamyltranspeptidase / glutathione hydrolase: MPLG2_1647, MPLG2_2210.
  R-S-Cysteinylglycine <=> S-Substituted L-cysteine. R-S-Cysteinylglycine + H2O <=> S-Substituted L-cysteine + Glycine (R04951, EC 3.4.11.1, 3.4.11.2). Catalysed by leucyl aminopeptidase: pepA; aminopeptidase N: pepN.
  Glutathione disulfide <=> Glutathione. Hydrogen peroxide + 2 Glutathione <=> Glutathione disulfide + 2 H2O (R00274, EC 1.11.1.9). Catalysed by glutathione peroxidase: bsaA (MPLG2_3259).
  Peptide <=> L-Proline. Peptide + H2O <=> L-Proline + Peptide (R00135, EC 3.4.11.5). Catalysed by proline iminopeptidase: pip (MPLG2_0738), MPLG2_1772, MPLG2_2373.
  4-Hydroxy-2-oxoglutarate <=> Glyoxylate. 4-Hydroxy-2-oxoglutarate <=> Pyruvate + Glyoxylate (R00470, EC 4.1.3.42). Catalysed by 2-dehydro-3-deoxyphosphogluconate aldolase / (4S)-4-hydroxy-2-oxoglutarate aldolase: eda, MPLG2_2625.
  Formamide <=> Ammonia. Formamide + H2O <=> Formate + Ammonia (R00524, EC 3.5.1.49). Catalysed by formamidase: amdA (MPLG2_1036).
  L-Asparagine <=> L-Aspartate. ATP + L-Aspartate + L-Glutamine + H2O <=> AMP + Diphosphate + L-Asparagine + L-Glutamate (R00578, EC 6.3.5.4). Catalysed by asparagine synthase (glutamine-hydrolysing): MPLG2_0109.
  ITP <=> IMP. ITP + H2O <=> IMP + Diphosphate (R00720, EC 3.6.1.66). Catalysed by XTP/dITP diphosphohydrolase: MPLG2_0439.
  ITP <=> IDP. ATP + IDP <=> ADP + ITP (R00722, EC 2.7.4.6). Catalysed by nucleoside-diphosphate kinase: ndk.
  D-Sorbitol <=> D-Fructose. D-Sorbitol + NAD+ <=> D-Fructose + NADH + H+ (R00875, EC 1.1.1.14). Catalysed by L-iditol 2-dehydrogenase: MPLG2_2558.
  Dolichyl phosphate D-mannose <=> GDP-mannose + Dolichyl phosphate. GDP-mannose + Dolichyl phosphate <=> GDP + Dolichyl phosphate D-mannose (R01009, EC 2.4.1.83). Catalysed by dolichol-phosphate mannosyltransferase: MPLG2_1026.
  D-Ribose <=> D-Ribose 5-phosphate. ATP + D-Ribose <=> ADP + D-Ribose 5-phosphate (R01051, EC 2.7.1.15). Catalysed by ribokinase: rbsK (MPLG2_0752), rbsK (MPLG2_2284).
  O-Acetyl-L-homoserine <=> L-Homocysteine. O-Acetyl-L-homoserine + Hydrogen sulfide <=> L-Homocysteine + Acetate (R01287, EC 2.5.1.49). Catalysed by O-acetylhomoserine (thiol)-lyase: mgl.
  Cob(I)alamin <=> Cobamide coenzyme. ATP + Cob(I)alamin <=> Triphosphate + Cobamide coenzyme (R01492, EC 2.5.1.17). Catalysed by cob(I)alamin adenosyltransferase: MPLG2_1140; cob(I)alamin adenosyltransferase: MPLG2_3525.
  Deoxycytidine <=> dCMP. dCMP + H2O <=> Deoxycytidine + Orthophosphate (R01664, EC 3.1.3.5). Catalysed by 5'-nucleotidase: MPLG2_2949; 5'-nucleotidase: hdpA.
  Pyridoxal <=> Pyridoxine. Pyridoxine + NADP+ <=> Pyridoxal + NADPH + H+ (R01708, EC 1.1.1.65). Catalysed by pyridoxine 4-dehydrogenase: pdxI (MPLG2_1845).
  Pyridoxal <=> Pyridoxamine. Pyridoxamine + H2O + Oxygen <=> Pyridoxal + Ammonia + Hydrogen peroxide (R01710, EC 1.4.3.5). Catalysed by pyridoxamine 5'-phosphate oxidase: pdxH.
  Pyridoxal <=> Pyridoxine. Pyridoxine + Oxygen <=> Pyridoxal + Hydrogen peroxide (R01711, EC 1.4.3.5). Catalysed by pyridoxamine 5'-phosphate oxidase: pdxH.
  (R)-S-Lactoylglutathione <=> (R)-Lactate. (R)-S-Lactoylglutathione + H2O <=> Glutathione + (R)-Lactate (R01736, EC 3.1.2.6). Catalysed by hydroxyacylglutathione hydrolase: MPLG2_1473.
  O-Acetyl-L-homoserine <=> L-Homoserine. Acetyl-CoA + L-Homoserine <=> CoA + O-Acetyl-L-homoserine (R01776, EC 2.3.1.31). Catalysed by homoserine O-acetyltransferase/O-succinyltransferase: metXS.
  O-Acetyl-L-homoserine <=> L-Homocysteine. O-Acetyl-L-homoserine + Thiosulfate + Thioredoxin + H+ <=> L-Homocysteine + Sulfite + Thioredoxin disulfide + Acetate (R02026). Catalysed by cystathionine gamma-synthase: metB; O-acetylhomoserine (thiol)-lyase: mgl.
  Imidazole-4-acetaldehyde <=> Imidazole-4-acetate. Imidazole-4-acetaldehyde + NAD+ + H2O <=> Imidazole-4-acetate + NADH + H+ (R04065, EC 1.2.1.3). Catalysed by aldehyde dehydrogenase (NAD+): dhaS.
  D-Mannitol 1-phosphate <=> D-Fructose 6-phosphate. D-Mannitol 1-phosphate + NAD+ <=> D-Fructose 6-phosphate + NADH + H+ (R00758, EC 1.1.1.17). Catalysed by mannitol-1-phosphate 5-dehydrogenase: mtlD (MPLG2_2330).
  Nicotinamide-beta-riboside <=> Nicotinamide. Nicotinamide-beta-riboside + Orthophosphate <=> Nicotinamide + alpha-D-Ribose 1-phosphate (R02294, EC 2.4.2.1). Catalysed by purine-nucleoside phosphorylase: punA.
  Nicotinamide-beta-riboside <=> Nicotinamide D-ribonucleotide. Nicotinamide D-ribonucleotide + H2O <=> Nicotinamide-beta-riboside + Orthophosphate (R02323, EC 3.1.3.5). Catalysed by 5'-nucleotidase: MPLG2_2949; 5'-nucleotidase: hdpA.
  Nicotinamide D-ribonucleotide <=> NAD+. NAD+ + H2O <=> AMP + Nicotinamide D-ribonucleotide (R00103, EC 3.6.1.22). Catalysed by NAD+ diphosphatase: nudC.
  Nicotinamide D-ribonucleotide <=> NAD+. ATP + Nicotinamide D-ribonucleotide <=> Diphosphate + NAD+ (R00137, EC 2.7.7.18). Catalysed by nicotinate-nucleotide adenylyltransferase: nadD.
  Nicotinamide D-ribonucleotide <=> Nicotinate D-ribonucleotide. Nicotinamide D-ribonucleotide + H2O <=> Nicotinate D-ribonucleotide + Ammonia (R02322, EC 3.5.1.42). Catalysed by nicotinamide-nucleotide amidase: MPLG2_1641.
  Deoxycytidine <=> Deoxyuridine. Deoxycytidine + H2O <=> Deoxyuridine + Ammonia (R02485, EC 3.5.4.5). Catalysed by cytidine deaminase: cdd.
  Deoxyuridine <=> dUMP. ATP + Deoxyuridine <=> ADP + dUMP (R02099, EC 2.7.1.21). Catalysed by thymidine kinase: tdk.
  Deoxyuridine <=> dUMP. dUMP + H2O <=> Deoxyuridine + Orthophosphate (R02102, EC 3.1.3.5). Catalysed by 5'-nucleotidase: MPLG2_2949; 5'-nucleotidase: hdpA.
  Deoxyuridine <=> Uracil. Deoxyuridine + Orthophosphate <=> Uracil + 2-Deoxy-D-ribose 1-phosphate (R02484, EC 2.4.2.4, 2.4.2.1). Catalysed by thymidine phosphorylase: deoA; purine-nucleoside phosphorylase: punA.
  Mannitol <=> D-Mannitol 1-phosphate. Protein N(pi)-phospho-L-histidine + Mannitol <=> Protein histidine + D-Mannitol 1-phosphate (R02704, EC 2.7.1.197). Catalysed by mannitol PTS system EIICBA or EIICB component: mtlA (MPLG2_2331).
  beta-D-Fructose 6-phosphate <=> alpha-D-Glucose 6-phosphate. alpha-D-Glucose 6-phosphate <=> beta-D-Fructose 6-phosphate (R02740, EC 5.3.1.9). Catalysed by glucose-6-phosphate isomerase: pgi.
  2-Deoxy-D-ribose 5-phosphate <=> D-Glyceraldehyde 3-phosphate. 2-Deoxy-D-ribose 5-phosphate <=> D-Glyceraldehyde 3-phosphate + Acetaldehyde (R01066, EC 4.1.2.4). Catalysed by deoxyribose-phosphate aldolase: deoC (MPLG2_0029).
  2-Deoxy-D-ribose 5-phosphate <=> Deoxyribose. 2-Deoxy-D-ribose 5-phosphate + ADP <=> Deoxyribose + ATP (R02750, EC 2.7.1.15). Catalysed by ribokinase: rbsK.
  3-Oxoacyl-[acyl-carrier protein] <=> (3R)-3-Hydroxyacyl-[acyl-carrier protein]. (3R)-3-Hydroxyacyl-[acyl-carrier protein] + NADP+ <=> 3-Oxoacyl-[acyl-carrier protein] + NADPH + H+ (R02767, EC 1.1.1.100). Catalysed by 3-oxoacyl-[acyl-carrier protein] reductase: MPLG2_2014, MPLG2_3186, MPLG2_3862.
  UDP-N-acetylmuramoyl-L-alanine <=> UDP-N-acetylmuramoyl-L-alanyl-D-glutamate. ATP + UDP-N-acetylmuramoyl-L-alanine + D-Glutamate <=> ADP + Orthophosphate + UDP-N-acetylmuramoyl-L-alanyl-D-glutamate (R02783, EC 6.3.2.9). Catalysed by UDP-N-acetylmuramoylalanine--D-glutamate ligase: murD (MPLG2_2101).
  UDP-N-acetylmuramoyl-L-alanyl-gamma-D-glutamyl-L-lysine <=> UDPMurNAc(oyl-L-Ala-D-gamma-Glu-L-Lys-D-Ala-D-Ala). ATP + UDP-N-acetylmuramoyl-L-alanyl-gamma-D-glutamyl-L-lysine + D-Alanyl-D-alanine <=> ADP + Orthophosphate + UDPMurNAc(oyl-L-Ala-D-gamma-Glu-L-Lys-D-Ala-D-Ala) (R04573, EC 6.3.2.10). Catalysed by UDP-N-acetylmuramoyl-tripeptide--D-alanyl-D-alanine ligase: murF.
  UDPMurNAc(oyl-L-Ala-D-gamma-Glu-L-Lys-D-Ala-D-Ala) <=> MurAc(oyl-L-Ala-D-gamma-Glu-L-Lys-D-Ala-D-Ala)-diphospho-undecaprenol. UDPMurNAc(oyl-L-Ala-D-gamma-Glu-L-Lys-D-Ala-D-Ala) + di-trans,poly-cis-Undecaprenyl phosphate <=> UMP + MurAc(oyl-L-Ala-D-gamma-Glu-L-Lys-D-Ala-D-Ala)-diphospho-undecaprenol (R05629, EC 2.7.8.13). Catalysed by phospho-N-acetylmuramoyl-pentapeptide-transferase: mraY.
  MurAc(oyl-L-Ala-D-gamma-Glu-L-Lys-D-Ala-D-Ala)-diphospho-undecaprenol <=> Undecaprenyl-diphospho-N-acetylmuramoyl-(N-acetylglucosamine)-L-alanyl-gamma-D-glutamyl-L-lysyl-D-alanyl-D-alanine. MurAc(oyl-L-Ala-D-gamma-Glu-L-Lys-D-Ala-D-Ala)-diphospho-undecaprenol + UDP-N-acetyl-alpha-D-glucosamine <=> Undecaprenyl-diphospho-N-acetylmuramoyl-(N-acetylglucosamine)-L-alanyl-gamma-D-glutamyl-L-lysyl-D-alanyl-D-alanine + UDP (R05662, EC 2.4.1.227). Catalysed by UDP-N-acetylglucosamine--N-acetylmuramyl-(pentapeptide) pyrophosphoryl-undecaprenol N-acetylglucosamine transferase: murG.
  Undecaprenyl-diphospho-N-acetylmuramoyl-(N-acetylglucosamine)-L-alanyl-gamma-D-glutamyl-L-lysyl-D-alanyl-D-alanine <=> Undecaprenyl-diphospho-N-acetylmuramoyl-(N-acetylglucosamine)-L-alanyl-D-isoglutaminyl-L-lysyl-D-alanyl-D-alanine. ATP + Undecaprenyl-diphospho-N-acetylmuramoyl-(N-acetylglucosamine)-L-alanyl-gamma-D-glutamyl-L-lysyl-D-alanyl-D-alanine + Ammonia <=> ADP + Orthophosphate + Undecaprenyl-diphospho-N-acetylmuramoyl-(N-acetylglucosamine)-L-alanyl-D-isoglutaminyl-L-lysyl-D-alanyl-D-alanine (R05030, EC 6.3.5.13). Catalysed by lipid II isoglutaminyl synthase (glutamine-hydrolysing): MPLG2_0495; lipid II isoglutaminyl synthase (glutamine-hydrolysing): MPLG2_0496.
  XTP <=> Xanthosine 5'-phosphate. XTP + H2O <=> Xanthosine 5'-phosphate + Diphosphate (R02720, EC 3.6.1.66). Catalysed by XTP/dITP diphosphohydrolase: MPLG2_0439.
  Pantetheine <=> Pantetheine 4'-phosphate. ATP + Pantetheine <=> ADP + Pantetheine 4'-phosphate (R02971, EC 2.7.1.33). Catalysed by type I pantothenate kinase: coaA.
  3-Mercaptolactate <=> Mercaptopyruvate. 3-Mercaptolactate + NAD+ <=> Mercaptopyruvate + NADH + H+ (R03104, EC 1.1.1.27). Catalysed by L-lactate dehydrogenase: ldh.
  UDP-N-acetylmuramoyl-L-alanine <=> UDP-N-acetylmuramate. ATP + UDP-N-acetylmuramate + L-Alanine <=> ADP + Orthophosphate + UDP-N-acetylmuramoyl-L-alanine (R03193, EC 6.3.2.8). Catalysed by UDP-N-acetylmuramate--alanine ligase: murC (MPLG2_2098).
  O-Acetyl-L-homoserine <=> L-Cystathionine. O-Acetyl-L-homoserine + L-Cysteine <=> L-Cystathionine + Acetate (R03217, EC 2.5.1.48). Catalysed by cystathionine gamma-synthase: metB.
  4-Trimethylammoniobutanal <=> 4-Trimethylammoniobutanoate. 4-Trimethylammoniobutanal + NAD+ + H2O <=> 4-Trimethylammoniobutanoate + NADH + H+ (R03283, EC 1.2.1.3). Catalysed by aldehyde dehydrogenase (NAD+): dhaS.
  2-Carboxy-2,5-dihydro-5-oxofuran-2-acetate <=> 2-Oxo-2,3-dihydrofuran-5-acetate. 2-Carboxy-2,5-dihydro-5-oxofuran-2-acetate <=> 2-Oxo-2,3-dihydrofuran-5-acetate + CO2 (R03470, EC 4.1.1.44). Catalysed by 4-carboxymuconolactone decarboxylase: MPLG2_0277.
  Carbamate <=> Carbamoyl phosphate. ATP + Carbamate <=> ADP + Carbamoyl phosphate (R01395, EC 6.3.5.5). Catalysed by carbamoyl-phosphate synthase large subunit: pyrAB; carbamoyl-phosphate synthase small subunit: pyrAA.
  D-Allose 6-phosphate <=> D-Allulose 6-phosphate (R09030, EC 5.3.1.6). Catalysed by ribose 5-phosphate isomerase B: rpiB, derI.
  L-Selenocysteine <=> L-Alanine + Hydrogen selenide. L-Selenocysteine + Reduced acceptor <=> Hydrogen selenide + L-Alanine + Acceptor (R03599, EC 4.4.1.16). Catalysed by cysteine desulfurase / selenocysteine lyase: sufS (MPLG2_2034).
  Hydrogen selenide <=> Selenophosphoric acid. ATP + Hydrogen selenide + H2O <=> AMP + Selenophosphoric acid + Orthophosphate (R03595, EC 2.7.9.3). Catalysed by selenide, water dikinase: selD (MPLG2_0502).
  Selenophosphoric acid <=> L-Selenocysteinyl-tRNA(Sec). L-Seryl-tRNA(Sec) + Selenophosphoric acid <=> L-Selenocysteinyl-tRNA(Sec) + Orthophosphate (R08219, EC 2.9.1.1). Catalysed by L-seryl-tRNA(Ser) seleniumtransferase: selA (MPLG2_0503).
  Glutaminyl-tRNA <=> L-Glutamine. ATP + L-Glutamine + tRNA(Gln) <=> AMP + Diphosphate + Glutaminyl-tRNA (R03652, EC 6.1.1.18). Catalysed by glutaminyl-tRNA synthetase: glnS (MPLG2_0418).
  5,6-Dihydroxyindole <=> Indole-5,6-quinone. 2 5,6-Dihydroxyindole + Oxygen <=> 2 Indole-5,6-quinone + 2 H2O (R04884, EC 1.14.18.1). Catalysed by tyrosinase: MPLG2_0023.
  Phylloquinone <=> Phylloquinol. Phylloquinone + NADH + H+ <=> Phylloquinol + NAD+ (R03816, EC 1.6.5.2). Catalysed by NAD(P)H dehydrogenase (quinone): MPLG2_0920; NAD(P)H dehydrogenase (quinone): MPLG2_2794.
  Glutaminyl-tRNA <=> L-Glutamyl-tRNA(Gln). Glutaminyl-tRNA + L-Glutamate + Orthophosphate + ADP <=> L-Glutamyl-tRNA(Gln) + L-Glutamine + ATP + H2O (R03905, EC 6.3.5.7). Catalysed by aspartyl-tRNA(Asn)/glutamyl-tRNA(Gln) amidotransferase subunit A: gatA (MPLG2_1097); aspartyl-tRNA(Asn)/glutamyl-tRNA(Gln) amidotransferase subunit B: gatB (MPLG2_1096); aspartyl-tRNA(Asn)/glutamyl-tRNA(Gln) amidotransferase subunit C: gatC (MPLG2_1098).
  alpha-D-Galactosyl-(1->4)-beta-D-galactosyl-(1->4)-beta-D-glucosyl-(1<->1)-ceramide <=> Lactosylceramide. alpha-D-Galactosyl-(1->4)-beta-D-galactosyl-(1->4)-beta-D-glucosyl-(1<->1)-ceramide + H2O <=> D-Galactose + Lactosylceramide (R03618, EC 3.2.1.22). Catalysed by alpha-galactosidase: MPLG2_3401.
  Phenylpropanoate <=> cis-3-(Carboxy-ethyl)-3,5-cyclo-hexadiene-1,2-diol. Phenylpropanoate + Oxygen + NADH + H+ <=> cis-3-(Carboxy-ethyl)-3,5-cyclo-hexadiene-1,2-diol + NAD+ (R06782, EC 1.14.12.19). Catalysed by 3-phenylpropionate/trans-cinnamate dioxygenase ferredoxin reductase component: MPLG2_1904; 3-phenylpropionate/trans-cinnamate dioxygenase ferredoxin component: MPLG2_2036.
  5-Hydroxyindoleacetaldehyde <=> 5-Hydroxyindoleacetate. 5-Hydroxyindoleacetaldehyde + NAD+ + H2O <=> 5-Hydroxyindoleacetate + H+ + NADH (R04903, EC 1.2.1.3). Catalysed by aldehyde dehydrogenase (NAD+): dhaS.
  5-Hydroxykynurenamine <=> 5-Hydroxykynurenine. 5-Hydroxykynurenamine + CO2 <=> 5-Hydroxykynurenine (R04909, EC 4.1.1.28). Catalysed by aromatic-L-amino-acid/L-tryptophan decarboxylase: MPLG2_1494.
  L-Selenocysteine <=> L-Selenocystathionine. O-Phosphorylhomoserine + L-Selenocysteine <=> L-Selenocystathionine + Orthophosphate (R04944, EC 2.5.1.48). Catalysed by cystathionine gamma-synthase: metB.
  L-Selenocystathionine <=> Selenohomocysteine. L-Selenocystathionine + H2O <=> Selenohomocysteine + Ammonia + Pyruvate (R04941, EC 4.4.1.13). Catalysed by cysteine-S-conjugate beta-lyase: MPLG2_1055.
  Selenohomocysteine <=> L-Selenomethionine. Selenohomocysteine + 5-Methyltetrahydropteroyltri-L-glutamate <=> L-Selenomethionine + Tetrahydropteroyltri-L-glutamate (R09365, EC 2.1.1.13). Catalysed by 5-methyltetrahydrofolate--homocysteine methyltransferase: metH.
  L-Selenomethionine <=> Selenomethionyl-tRNA(Met). ATP + L-Selenomethionine + tRNA(Met) <=> AMP + Diphosphate + Selenomethionyl-tRNA(Met) (R04773, EC 6.1.1.10). Catalysed by methionyl-tRNA synthetase: metG (MPLG2_2230).
  L-Selenocysteine <=> L-Selenocystathionine. O-Succinyl-L-homoserine + L-Selenocysteine <=> L-Selenocystathionine + Succinate (R04946, EC 2.5.1.48). Catalysed by cystathionine gamma-synthase: metB.
  D-Urobilinogen <=> Bilirubin beta-diglucuronide. Bilirubin beta-diglucuronide + 2 H2O + 3 Reduced acceptor <=> D-Urobilinogen + 2 D-Glucuronate + 3 Acceptor (R04979, EC 3.2.1.31). Catalysed by beta-glucuronidase: uidA.
  trans-3-Chloroacrylic acid <=> trans-3-Chloroallyl aldehyde. trans-3-Chloroallyl aldehyde + H2O <=> trans-3-Chloroacrylic acid + 2 H+ (R05237, EC 1.2.1.3). Catalysed by aldehyde dehydrogenase (NAD+): dhaS.
  cis-3-Chloroacrylic acid <=> cis-3-Chloroallyl aldehyde. cis-3-Chloroallyl aldehyde + H2O <=> cis-3-Chloroacrylic acid + 2 H+ (R05238, EC 1.2.1.3). Catalysed by aldehyde dehydrogenase (NAD+): dhaS.
  Chloroacetic acid <=> Chloroacetaldehyde. Chloroacetaldehyde + NAD+ + H2O <=> Chloroacetic acid + NADH + H+ (R05286, EC 1.2.1.3). Catalysed by aldehyde dehydrogenase (NAD+): dhaS.
  Chloroacetic acid <=> Glycolate. Chloroacetic acid + H2O <=> Glycolate + Hydrochloric acid (R05287, EC 3.8.1.2). Catalysed by 2-haloacid dehalogenase: MPLG2_0606.
  cis-2-Chloro-4-carboxymethylenebut-2-en-1,4-olide <=> 2-Chloromaleylacetate. cis-2-Chloro-4-carboxymethylenebut-2-en-1,4-olide + H2O <=> 2-Chloromaleylacetate (R05511, EC 3.1.1.45). Catalysed by carboxymethylenebutenolidase: MPLG2_0618, MPLG2_1350, MPLG2_1954.
  4-Chlorocatechol <=> 5-Chloro-2-hydroxymuconic semialdehyde. 4-Chlorocatechol + Oxygen <=> 5-Chloro-2-hydroxymuconic semialdehyde (R05406, EC 1.13.11.2). Catalysed by catechol 2,3-dioxygenase: catE.
  D-Galactarate <=> 5-Dehydro-4-deoxy-D-glucarate. D-Galactarate <=> 5-Dehydro-4-deoxy-D-glucarate + H2O (R05608, EC 4.2.1.42). Catalysed by L-talarate/galactarate dehydratase: MPLG2_3242.
  Cobalt-precorrin 3 <=> Cobalt-precorrin 4. Cobalt-precorrin 3 + S-Adenosyl-L-methionine <=> Cobalt-precorrin 4 + S-Adenosyl-L-homocysteine (R05809, EC 2.1.1.131). Catalysed by cobalt-precorrin 5A hydrolase / cobalt-factor III methyltransferase / precorrin-3B C17-methyltransferase: MPLG2_3512.
  D-Sorbitol <=> Sorbitol 6-phosphate. Protein N(pi)-phospho-L-histidine + D-Sorbitol <=> Protein histidine + Sorbitol 6-phosphate (R05820, EC 2.7.1.198). Catalysed by glucitol/sorbitol PTS system EIIA component: MPLG2_3769; glucitol/sorbitol PTS system EIIB component: srlE (MPLG2_3768); glucitol/sorbitol PTS system EIIC component: srlA (MPLG2_3767).
  L-Allothreonine <=> Glycine. L-Allothreonine <=> Glycine + Acetaldehyde (R06171, EC 4.1.2.48). Catalysed by threonine aldolase: ltaE.
  4-Fluoromuconolactone <=> 2-Maleylacetate. 4-Fluoromuconolactone + H2O <=> 2-Maleylacetate + Hydrofluoric acid (R08121, EC 3.1.1.45). Catalysed by carboxymethylenebutenolidase: MPLG2_0618, MPLG2_1350, MPLG2_1954.
  scyllo-Inositol <=> 2,4,6/3,5-Pentahydroxycyclohexanone. scyllo-Inositol + NADP+ <=> 2,4,6/3,5-Pentahydroxycyclohexanone + NADPH + H+ (R09954, EC 1.1.1.-). Catalysed by scyllo-inositol 2-dehydrogenase (NADP+): yulF (MPLG2_3180).
  Linamarin <=> Acetone cyanohydrin. Linamarin + H2O <=> Acetone cyanohydrin + beta-D-Glucose (R10040, EC 3.2.1.21). Catalysed by beta-glucosidase: bgxA, bglB, MPLG2_3440; beta-glucosidase: MPLG2_0065, bglA.
  Propan-2-ol <=> Acetone. Propan-2-ol + NAD+ <=> Acetone + NADH + H+ (R10703, EC 1.1.1.-). Catalysed by NAD+-dependent secondary alcohol dehydrogenase Adh1: MPLG2_0623.
  (S)-2-Aminobutanoate <=> 2-Oxobutanoate. (S)-2-Aminobutanoate + 2-Oxoglutarate <=> 2-Oxobutanoate + L-Glutamate (R10991, EC 2.6.1.42). Catalysed by branched-chain amino acid aminotransferase: ilvE.
  Isomaltose <=> D-Glucose. Isomaltose + H2O <=> alpha-D-Glucose + D-Glucose (R01718, EC 3.2.1.10). Catalysed by oligo-1,6-glucosidase: malL.
  Daidzin <=> Daidzein. Daidzin + H2O <=> Daidzein + beta-D-Glucose (R13051, EC 3.2.1.21). Catalysed by beta-glucosidase: bgxA, bglB, MPLG2_3440; beta-glucosidase: MPLG2_0065, bglA.
  Acyl-[acyl-carrier protein] + Malonyl-[acyl-carrier protein] <=> 3-Oxoacyl-[acyl-carrier protein] + CO2 + Acyl-carrier protein (R02768, EC 2.3.1.179). Catalysed by 3-oxoacyl-[acyl-carrier-protein] synthase II: fabF.

Other genes on the map:
  atpB (MPLG2_1149): ATP synthase subunit a [K02108]
  atpF (MPLG2_1147): ATP synthase subunit b [K02109]
  atpE (MPLG2_1148): ATP synthase subunit c [K02110]
  atpA (MPLG2_1145): ATP synthase (subunit alpha, component F1) [K02111; EC 7.1.2.2, 7.2.2.1]
  atpD (MPLG2_1143): ATP synthase (subunit beta, component F1) [K02112; EC 7.1.2.2, 7.2.2.1]
  atpH (MPLG2_1146): ATP synthase subunit delta [K02113]
  atpC (MPLG2_1142): ATP synthase epsilon chain [K02114]
  atpG (MPLG2_1144): ATP synthase gamma chain [K02115]
  ctaD (MPLG2_2451): cytochrome caa3 oxidase (subunit I) [K02274; EC 7.1.1.9]
  ctaC (MPLG2_2452): putative cytochrome c oxidase subunit 2 [K02275; EC 7.1.1.9]
  ctaE (MPLG2_2442): putative cytochrome c oxidase subunit 3 [K02276; EC 7.1.1.9]
  gamA (MPLG2_3037): glucosamine-6-phosphate deaminase [K02564; EC 3.5.99.6]
  MPLG2_2105: Cell division protein FtsI (Penicillin-binding protein 3) [K03587; EC 3.4.16.4]
  MPLG2_0357: NADH dehydrogenase [K03885; EC 1.6.5.9]
  MPLG2_3308: conserved protein of unknown function [K03885; EC 1.6.5.9]
  qcrC (MPLG2_2443): Cytochrome bc1 complex cytochrome c subunit [K03889; EC 7.1.1.8]
  qcrA (MPLG2_2444): Cytochrome bc1 complex Rieske iron-sulfur subunit [K03890; EC 7.1.1.8]
  qcrB (MPLG2_2445): Cytochrome bc1 complex cytochrome b subunit [K03891; EC 7.1.1.8]
  pbpA (MPLG2_2687): Penicillin-binding protein A [K05364]
  MPLG2_3651: D-alanyl-D-alanine carboxypeptidase / D-alanyl-D-alanine-endopeptidase (Penicillin-binding protein 4) [K07259; EC 3.4.16.4, 3.4.21.-]
  MPLG2_3926: D-alanyl-D-alanine carboxypeptidase / D-alanyl-D-alanine-endopeptidase (Penicillin-binding protein 4) [K07259; EC 3.4.16.4, 3.4.21.-]
  MPLG2_2632: putative carboxypeptidase YodJ [K07260; EC 3.4.17.14]
  MPLG2_3023: putative D-alanyl-D-alanine carboxypeptidase [K07260; EC 3.4.17.14]
  MPLG2_2498: putative permease [K13687; EC 2.4.2.-]
  MPLG2_2450: Cytochrome c oxidase polypeptide 4 [K27109; EC 7.1.1.9]

Name of this pathway: Metabolic pathways - Micropruina glycogenica
KEGG pathway mgg01100

Modules complete in this genome:
  Valine/isoleucine biosynthesis, pyruvate => valine / 2-oxobutanoate => isoleucine (M00019)
  Serine biosynthesis, glycerate-3P => serine (M00020)
  Cysteine biosynthesis, serine => cysteine (M00021)
  Phenylalanine biosynthesis, chorismate => phenylpyruvate => phenylalanine (M00024)
  Tyrosine biosynthesis, chorismate => HPP => tyrosine (M00025)
  Tetrahydrofolate biosynthesis, GTP => THF (M00126)
  Histidine biosynthesis, PRPP => histidine (M00026)
  Ornithine biosynthesis, glutamate => ornithine (M00028)
  De novo purine biosynthesis, PRPP + glutamine => IMP (M00048)
  Adenine ribonucleotide biosynthesis, IMP => ADP,ATP (M00049)
  Guanine ribonucleotide biosynthesis, IMP => GDP,GTP (M00050)
  Pyrimidine ribonucleotide biosynthesis, UMP => UDP/UTP,CDP/CTP (M00052)
  Deoxyribonucleotide biosynthesis, ADP/GDP/CDP/UDP => dATP/dGTP/dCTP/dUTP (M00053)
  beta-Oxidation, acyl-CoA synthesis (M00086)
  Glucuronate degradation, glucuronate => pyruvate + glyceraldehyde-3P (M00061)
  Histidine degradation, histidine => N-formiminoglutamate => glutamate (M00045)
  NADH:quinone oxidoreductase, prokaryotes (M00144)
  Citrate cycle, first carbon oxidation, oxaloacetate => 2-oxoglutarate (M00010)
  Citrate cycle, second carbon oxidation, 2-oxoglutarate => oxaloacetate (M00011)
  Glyoxylate cycle (M00012)
  Glycolysis, core module involving three-carbon compounds (M00002)
  Pentose phosphate pathway (Pentose phosphate cycle) (M00004)
  PRPP biosynthesis, ribose-5P => PRPP (M00005)
  Pentose phosphate pathway, oxidative phase, glucose-6P => ribulose-5P (M00006)
  Glycolysis (Embden-Meyerhof pathway), glucose => pyruvate (M00001)
  NAD biosynthesis, aspartate => quinolinate => NAD (M00115)
  Pentose phosphate pathway, non-oxidative phase, fructose-6P => ribose-5P (M00007)
  Citrate cycle (TCA cycle, Krebs cycle) (M00009)
  Proline biosynthesis, glutamate => proline (M00015)
  Lysine biosynthesis, succinyl-DAP pathway, aspartate => lysine (M00016)
  Methionine biosynthesis, aspartate => homoserine => methionine (M00017)
  Threonine biosynthesis, aspartate => homoserine => threonine (M00018)
  Coenzyme A biosynthesis, pantothenate => CoA (M00120)
  Lycopene biosynthesis, geranylgeranyl-PP => lycopene (M00097)
  Cytochrome bc1 complex respiratory unit (M00151)
  Cytochrome c oxidase, prokaryotes (M00155)
  UDP-Glc biosynthesis, Glc => UDP-Glc (M00549)
  Glycine cleavage system (M00621)
  Isoleucine biosynthesis, threonine => 2-oxobutanoate => isoleucine (M00570)
  F-type ATPase, prokaryotes and chloroplasts (M00157)
  Phosphate acetyltransferase-acetate kinase pathway, acetyl-CoA => acetate (M00579)
  Leucine biosynthesis, 2-oxoisovalerate => 2-oxoisocaproate (M00432)
  CAM (Crassulacean acid metabolism), dark (M00168)
  Pyruvate oxidation, pyruvate => acetyl-CoA (M00307)
  Arginine biosynthesis, ornithine => arginine (M00844)
  Glycogen degradation, glycogen => glucose-6P (M00855)
  dTDP-L-Rha biosynthesis, Glc-1P => dTDP-L-Rha (M00793)
  Lipoic acid biosynthesis, plants and bacteria, octanoyl-ACP => dihydrolipoyl-E2/H (M00881)
  Pyrimidine deoxyribonucleotide biosynthesis, UDP => dTTP (M00938)
  Proline degradation, proline => glutamate (M00970)
  Proline metabolism (M00972)
  UDP-GlcNAc biosynthesis, prokaryotes, Fru-6P => UDP-GlcNAc (M00909)
  Pyridoxal phosphate biosynthesis, R5P + glyceraldehyde-3P + glutamine => pyridoxal-P (M00916)
  UDP-MurNAc biosynthesis, Fru-6P => UDP-MurNAc (M00995)
  GDP-Man biosynthesis, Fru-6P => GDP-Man (M01000)

Related pathways:
  Glycolysis / Gluconeogenesis; Citrate cycle (TCA cycle); Pentose phosphate pathway; Pentose and glucuronate interconversions; Fructose and mannose metabolism; Galactose metabolism; Ascorbate and aldarate metabolism; Fatty acid biosynthesis; Fatty acid degradation; Ubiquinone and other terpenoid-quinone biosynthesis; Oxidative phosphorylation; Arginine biosynthesis; Purine metabolism; Pyrimidine metabolism; Alanine, aspartate and glutamate metabolism; Glycine, serine and threonine metabolism; Monobactam biosynthesis; Cysteine and methionine metabolism; Valine, leucine and isoleucine degradation; Valine, leucine and isoleucine biosynthesis; Lysine biosynthesis; Lysine degradation; Arginine and proline metabolism; Carbapenem biosynthesis; Histidine metabolism; Tyrosine metabolism; Phenylalanine metabolism; Chlorocyclohexane and chlorobenzene degradation; Benzoate degradation; Fluorobenzoate degradation; Tryptophan metabolism; Phenylalanine, tyrosine and tryptophan biosynthesis; Novobiocin biosynthesis; beta-Alanine metabolism; Taurine and hypotaurine metabolism; Selenocompound metabolism; Cyanoamino acid metabolism; D-Amino acid metabolism; Glutathione metabolism; Starch and sucrose metabolism; Other glycan degradation; Other types of O-glycan biosynthesis; Mannose type O-glycan biosynthesis; Amino sugar and nucleotide sugar metabolism; Streptomycin biosynthesis; Polyketide sugar unit biosynthesis; Acarbose and validamycin biosynthesis; O-Antigen nucleotide sugar biosynthesis; O-Antigen repeat unit biosynthesis; Exopolysaccharide biosynthesis; Peptidoglycan biosynthesis; Teichoic acid biosynthesis; Glycerolipid metabolism; Inositol phosphate metabolism; Glycerophospholipid metabolism; alpha-Linolenic acid metabolism; Sphingolipid metabolism; Pyruvate metabolism; Xylene degradation; Toluene degradation; Chloroalkane and chloroalkene degradation; Aminobenzoate degradation; Glyoxylate and dicarboxylate metabolism; Propanoate metabolism; Styrene degradation; Butanoate metabolism; C5-Branched dibasic acid metabolism; One carbon pool by folate; Methane metabolism; Carbon fixation by Calvin cycle; Other carbon fixation pathways; Thiamine metabolism; Riboflavin metabolism; Vitamin B6 metabolism; Nicotinate and nicotinamide metabolism; Pantothenate and CoA biosynthesis; Biotin metabolism; Lipoic acid metabolism; Folate biosynthesis; Porphyrin metabolism; Terpenoid backbone biosynthesis; Carotenoid biosynthesis; Nitrogen metabolism; Sulfur metabolism; Degradation of flavonoids; Biosynthesis of various antibiotics; Biosynthesis of various plant secondary metabolites; Biosynthesis of unsaturated fatty acids
